Brevibacterium casei S18 (Tharos-ux/miscoto_tp): Propanoate metabolism
Organism: Brevibacterium casei S18
12 reactions and 20 genes.

1. 2-Hydroxybutyrate:NAD+ oxidoreductase (2HBO), EC 1.1.1.27
   2-Hydroxybutyrate + NAD+ ⇌ H+ + 2-Oxobutanoate + NADH  (cytosol)
   Genes: g.25726.CDS.2766

2. Acetoacetyl-CoA:acetate CoA-transferase (AACOAT), EC 6.2.1.16
   ATP + CoA + acetoacetate → Acetoacetyl-CoA + AMP + Diphosphate  (cytosol)
   Genes: g.25726.CDS.515 or ((g.25726.CDS.172 or g.25726.CDS.2626 or g.25726.CDS.699 or g.25726.CDS.1267 or g.25726.CDS.1722 or g.25726.CDS.1291 or g.25726.CDS.515 or g.25726.CDS.271) and unknown gene)

3. acetate-CoA ligase (ADP-forming) (ACCOAL), EC 6.2.1.13
   ATP + CoA + propionate → phosphate + ADP + Propanoyl-CoA  (cytosol)
   Genes: g.25726.CDS.2516 and (g.25726.CDS.2516 or g.25726.CDS.3025)

4. 2-methylcitrate synthase (MCITS), EC 2.3.3.5
   H2O + Propanoyl-CoA + Oxaloacetate → H+ + CoA + 2-methylcitrate(3-)  (cytosol)
   Genes: g.25726.CDS.2937 or g.25726.CDS.1198 or g.25726.CDS.1560

5. 2-methylcitrate dehydratase (MCITD), EC 4.2.1.79
   2-methylcitrate(3-) → H2O + (Z)-but-2-ene-1,2,3-tricarboxylate  (cytosol)
   Genes: g.25726.CDS.2694

6. 2-methylisocitrate dehydratase (MICITDr), EC 4.2.1.99
   H2O + (Z)-but-2-ene-1,2,3-tricarboxylate ⇌ (2S,3R)-3-hydroxybutane-1,2,3-tricarboxylate  (cytosol)
   Genes: g.25726.CDS.1624

7. methylisocitrate lyase (MCITL2), EC 4.1.3.30
   (2S,3R)-3-hydroxybutane-1,2,3-tricarboxylate ⇌ pyruvate + Succinate  (cytosol)
   Genes: g.25726.CDS.2762

8. Malonyl CoA pyruvate carboxytransferase (MALCOAPYRCT)
   Malonyl-CoA + pyruvate ⇌ Acetyl-CoA + Oxaloacetate  (cytosol)
   Genes: g.25726.CDS.1562

9. S 2 Methyl 3 oxopropanoyl CoA pyruvate carboxyltransferase (PYRCT)
   pyruvate + (S)-methylmalonyl-CoA(5-) ⇌ Propanoyl-CoA + Oxaloacetate  (cytosol)
   Genes: g.25726.CDS.1562

10. acetyl-CoA synthase (propionate) (ACS2), EC 6.2.1.16
   ATP + CoA + propionate → AMP + Diphosphate + Propanoyl-CoA  (cytosol)
   Genes: g.25726.CDS.2516

11. methylmalonyl-CoA epimerase (MME), EC 5.1.99.1
   (R)-methylmalonyl-CoA(5-) ⇌ (S)-methylmalonyl-CoA(5-)  (cytosol)
   Genes: g.25726.CDS.672

12. 3-Oxopropanoate:NADP+ oxidoreductase (decarboxylating, CoA-acetylating) (MMSAD5)
   NADP+ + CoA + 3-oxopropanoate ⇌ H+ + NADPH + Malonyl-CoA  (cytosol)
   Genes: g.25726.CDS.3090